# Metabolic pathways - Lelliottia jeotgali (part 2 of 10)
KEGG pathway lef01100
Organism: Lelliottia jeotgali (Prokaryotes > Bacteria > Enterobacteria > Lelliottia)
Genes are placed on KEGG's reference pathway by orthology. The organism may not use every step.

[De novo purine biosynthesis, PRPP + glutamine => IMP (module M00048, complete in this genome)]
5) 2-(Formamido)-N1-(5'-phosphoribosyl)acetamidine <=> Aminoimidazole ribotide. ATP + 2-(Formamido)-N1-(5'-phosphoribosyl)acetamidine <=> ADP + Orthophosphate + Aminoimidazole ribotide (R04208, EC 6.3.3.1). Catalysed by phosphoribosylformylglycinamidine cyclo-ligase: LJPFL01_3040.
6) Aminoimidazole ribotide <=> 5-Carboxyamino-1-(5-phospho-D-ribosyl)imidazole. ATP + Aminoimidazole ribotide + HCO3- <=> ADP + Orthophosphate + 5-Carboxyamino-1-(5-phospho-D-ribosyl)imidazole (R07404, EC 6.3.4.18). Catalysed by 5-(carboxyamino)imidazole ribonucleotide synthase: LJPFL01_1064.
7) 5-Carboxyamino-1-(5-phospho-D-ribosyl)imidazole <=> 1-(5-Phospho-D-ribosyl)-5-amino-4-imidazolecarboxylate (R07405, EC 5.4.99.18). Catalysed by 5-(carboxyamino)imidazole ribonucleotide mutase: LJPFL01_1065.
8) 1-(5-Phospho-D-ribosyl)-5-amino-4-imidazolecarboxylate <=> 1-(5'-Phosphoribosyl)-5-amino-4-(N-succinocarboxamide)-imidazole. ATP + 1-(5-Phospho-D-ribosyl)-5-amino-4-imidazolecarboxylate + L-Aspartate <=> ADP + Orthophosphate + 1-(5'-Phosphoribosyl)-5-amino-4-(N-succinocarboxamide)-imidazole (R04591, EC 6.3.2.6). Catalysed by phosphoribosylaminoimidazole-succinocarboxamide synthase: LJPFL01_3024.
9) 1-(5'-Phosphoribosyl)-5-amino-4-(N-succinocarboxamide)-imidazole <=> 1-(5'-Phosphoribosyl)-5-amino-4-imidazolecarboxamide. 1-(5'-Phosphoribosyl)-5-amino-4-(N-succinocarboxamide)-imidazole <=> Fumarate + 1-(5'-Phosphoribosyl)-5-amino-4-imidazolecarboxamide (R04559, EC 4.3.2.2). Catalysed by adenylosuccinate lyase: LJPFL01_1667.
10) 1-(5'-Phosphoribosyl)-5-amino-4-imidazolecarboxamide <=> 1-(5'-Phosphoribosyl)-5-formamido-4-imidazolecarboxamide. 10-Formyltetrahydrofolate + 1-(5'-Phosphoribosyl)-5-amino-4-imidazolecarboxamide <=> Tetrahydrofolate + 1-(5'-Phosphoribosyl)-5-formamido-4-imidazolecarboxamide (R04560, EC 2.1.2.3). Catalysed by phosphoribosylaminoimidazolecarboxamide formyltransferase / IMP cyclohydrolase: LJPFL01_0216.
11) 1-(5'-Phosphoribosyl)-5-formamido-4-imidazolecarboxamide <=> IMP. IMP + H2O <=> 1-(5'-Phosphoribosyl)-5-formamido-4-imidazolecarboxamide (R01127, EC 3.5.4.10). Catalysed by phosphoribosylaminoimidazolecarboxamide formyltransferase / IMP cyclohydrolase: LJPFL01_0216.

[Valine/isoleucine biosynthesis, pyruvate => valine / 2-oxobutanoate => isoleucine (module M00019, complete in this genome)]
1) Pyruvate <=> (S)-2-Acetolactate. (S)-2-Acetolactate + CO2 <=> 2 Pyruvate (R00226, EC 2.2.1.6). Catalysed by acetolactate synthase I/II/III large subunit: LJPFL01_0028, LJPFL01_0714, LJPFL01_4134; acetolactate synthase I/III small subunit: LJPFL01_0029, LJPFL01_0715; acetolactate synthase II small subunit: LJPFL01_4133.
2) (S)-2-Acetolactate <=> 3-Hydroxy-3-methyl-2-oxobutanoic acid (R05071, EC 1.1.1.86). Catalysed by ketol-acid reductoisomerase: LJPFL01_4128.
3) 3-Hydroxy-3-methyl-2-oxobutanoic acid => (R)-2,3-Dihydroxy-3-methylbutanoate. (R)-2,3-Dihydroxy-3-methylbutanoate + NADP+ <=> 3-Hydroxy-3-methyl-2-oxobutanoic acid + NADPH + H+ (R04440, EC 1.1.1.86). Catalysed by ketol-acid reductoisomerase: LJPFL01_4128.
- Alternative to steps 2-3: (S)-2-Acetolactate => (R)-2,3-Dihydroxy-3-methylbutanoate. (R)-2,3-Dihydroxy-3-methylbutanoate + NADP+ <=> (S)-2-Acetolactate + NADPH + H+ (R04439, EC 1.1.1.86). Catalysed by ketol-acid reductoisomerase: LJPFL01_4128.
4) (R)-2,3-Dihydroxy-3-methylbutanoate <=> 3-Methyl-2-oxobutanoic acid. (R)-2,3-Dihydroxy-3-methylbutanoate <=> 3-Methyl-2-oxobutanoic acid + H2O (R04441, EC 4.2.1.9). Catalysed by dihydroxy-acid dehydratase: LJPFL01_4131.
5) 3-Methyl-2-oxobutanoic acid <=> L-Valine. L-Valine + 2-Oxoglutarate <=> 3-Methyl-2-oxobutanoic acid + L-Glutamate (R01214, EC 2.6.1.42). Catalysed by branched-chain amino acid aminotransferase: LJPFL01_4132.
6) New starting compound: 2-Oxobutanoate <=> (S)-2-Aceto-2-hydroxybutanoate. Pyruvate + 2-Oxobutanoate <=> (S)-2-Aceto-2-hydroxybutanoate + CO2 (R08648, EC 2.2.1.6). Catalysed by acetolactate synthase I/II/III large subunit: LJPFL01_0028, LJPFL01_0714, LJPFL01_4134; acetolactate synthase I/III small subunit: LJPFL01_0029, LJPFL01_0715; acetolactate synthase II small subunit: LJPFL01_4133.
7) (S)-2-Aceto-2-hydroxybutanoate <=> (R)-3-Hydroxy-3-methyl-2-oxopentanoate (R05069, EC 1.1.1.86). Catalysed by ketol-acid reductoisomerase: LJPFL01_4128.
8) (R)-3-Hydroxy-3-methyl-2-oxopentanoate => (R)-2,3-Dihydroxy-3-methylpentanoate. (R)-2,3-Dihydroxy-3-methylpentanoate + NADP+ <=> (R)-3-Hydroxy-3-methyl-2-oxopentanoate + NADPH + H+ (R05068, EC 1.1.1.86). Catalysed by ketol-acid reductoisomerase: LJPFL01_4128.
9) (R)-2,3-Dihydroxy-3-methylpentanoate <=> (S)-3-Methyl-2-oxopentanoic acid. (R)-2,3-Dihydroxy-3-methylpentanoate <=> (S)-3-Methyl-2-oxopentanoic acid + H2O (R05070, EC 4.2.1.9). Catalysed by dihydroxy-acid dehydratase: LJPFL01_4131.
10) (S)-3-Methyl-2-oxopentanoic acid <=> L-Isoleucine. L-Isoleucine + 2-Oxoglutarate <=> (S)-3-Methyl-2-oxopentanoic acid + L-Glutamate (R02199, EC 2.6.1.42). Catalysed by branched-chain amino acid aminotransferase: LJPFL01_4132.

[Methionine salvage pathway (module M00034, complete in this genome)]
1) L-Methionine <=> S-Adenosyl-L-methionine. Orthophosphate + Diphosphate + S-Adenosyl-L-methionine <=> ATP + L-Methionine + H2O (R00177, EC 2.5.1.6). Catalysed by S-adenosylmethionine synthetase: LJPFL01_3423.
2) S-Adenosyl-L-methionine <=> S-Adenosylmethioninamine. S-Adenosyl-L-methionine + H+ <=> S-Adenosylmethioninamine + CO2 (R00178, EC 4.1.1.50). Catalysed by S-adenosylmethionine decarboxylase: LJPFL01_0757.
3) S-Adenosylmethioninamine <=> 5'-Methylthioadenosine. S-Adenosylmethioninamine + Putrescine <=> 5'-Methylthioadenosine + Spermidine (R01920, EC 2.5.1.16). Catalysed by spermidine synthase: LJPFL01_0758.
4) 5'-Methylthioadenosine <=> 5-Methylthio-D-ribose. 5'-Methylthioadenosine + H2O <=> Adenine + 5-Methylthio-D-ribose (R01401, EC 3.2.2.9). Catalysed by adenosylhomocysteine nucleosidase: LJPFL01_0788.
5) 5-Methylthio-D-ribose <=> S-Methyl-5-thio-D-ribose 1-phosphate. ATP + 5-Methylthio-D-ribose <=> ADP + S-Methyl-5-thio-D-ribose 1-phosphate (R04143, EC 2.7.1.100). Catalysed by 5-methylthioribose kinase: LJPFL01_1180.
- Alternative to steps 4-5: 5'-Methylthioadenosine <=> S-Methyl-5-thio-D-ribose 1-phosphate. 5'-Methylthioadenosine + Orthophosphate <=> Adenine + S-Methyl-5-thio-D-ribose 1-phosphate (R01402, EC 2.4.2.28). Catalysed by purine-nucleoside/S-methyl-5'-thioadenosine phosphorylase / adenosine deaminase: LJPFL01_3128.
6) S-Methyl-5-thio-D-ribose 1-phosphate <=> S-Methyl-5-thio-D-ribulose 1-phosphate (R04420, EC 5.3.1.23). Catalysed by methylthioribose-1-phosphate isomerase: LJPFL01_1181.
7) S-Methyl-5-thio-D-ribulose 1-phosphate <=> 2,3-Diketo-5-methylthiopentyl-1-phosphate. S-Methyl-5-thio-D-ribulose 1-phosphate <=> 2,3-Diketo-5-methylthiopentyl-1-phosphate + H2O (R07392, EC 4.2.1.109). Catalysed by methylthioribulose-1-phosphate dehydratase: LJPFL01_1185.
8) 2,3-Diketo-5-methylthiopentyl-1-phosphate <=> 2-Hydroxy-3-keto-5-methylthiopentenyl-1-phosphate. Reaction R07393. No gene is listed for this step.
9) 2-Hydroxy-3-keto-5-methylthiopentenyl-1-phosphate <=> 1,2-Dihydroxy-5-(methylthio)pent-1-en-3-one. Reaction R07394. No gene is listed for this step.
- Alternative to steps 8-9: 2,3-Diketo-5-methylthiopentyl-1-phosphate <=> 1,2-Dihydroxy-5-(methylthio)pent-1-en-3-one. 2,3-Diketo-5-methylthiopentyl-1-phosphate + H2O <=> 1,2-Dihydroxy-5-(methylthio)pent-1-en-3-one + Orthophosphate (R07395, EC 3.1.3.77). Catalysed by enolase-phosphatase E1: LJPFL01_1184.
10) 1,2-Dihydroxy-5-(methylthio)pent-1-en-3-one <=> 4-Methylthio-2-oxobutanoic acid. 1,2-Dihydroxy-5-(methylthio)pent-1-en-3-one + Oxygen <=> 4-Methylthio-2-oxobutanoic acid + Formate (R07364, EC 1.13.11.54). Catalysed by 1,2-dihydroxy-3-keto-5-methylthiopentene dioxygenase: LJPFL01_1183.
11) 4-Methylthio-2-oxobutanoic acid <=> L-Methionine. 4-Methylthio-2-oxobutanoic acid + L-Glutamate <=> L-Methionine + 2-Oxoglutarate (R07396, EC 2.6.1.57). Catalysed by aromatic-amino-acid transaminase: LJPFL01_0258.

[Heme biosynthesis, plants and bacteria, glutamate => heme (module M00121, complete in this genome)]
1) L-Glutamate <=> L-Glutamyl-tRNA(Glu). tRNA(Glu) + L-Glutamate + ATP <=> L-Glutamyl-tRNA(Glu) + Diphosphate + AMP (R05578, EC 6.1.1.17). Catalysed by glutamyl-tRNA synthetase: LJPFL01_2976.
2) L-Glutamyl-tRNA(Glu) <=> (S)-4-Amino-5-oxopentanoate. L-Glutamyl-tRNA(Glu) + NADPH + H+ <=> (S)-4-Amino-5-oxopentanoate + tRNA(Glu) + NADP+ (R04109, EC 1.2.1.70). Catalysed by glutamyl-tRNA reductase: LJPFL01_2374.
3) (S)-4-Amino-5-oxopentanoate <=> 5-Aminolevulinate. 5-Aminolevulinate <=> (S)-4-Amino-5-oxopentanoate (R02272, EC 5.4.3.8). Catalysed by glutamate-1-semialdehyde 2,1-aminomutase: LJPFL01_0783.
4) 5-Aminolevulinate <=> Porphobilinogen. 2 5-Aminolevulinate <=> Porphobilinogen + 2 H2O (R00036, EC 4.2.1.24). Catalysed by porphobilinogen synthase: LJPFL01_0911.
5) Porphobilinogen <=> Hydroxymethylbilane. 4 Porphobilinogen + H2O <=> Hydroxymethylbilane + 4 Ammonia (R00084, EC 2.5.1.61). Catalysed by hydroxymethylbilane synthase: LJPFL01_4106.
6) Hydroxymethylbilane <=> Uroporphyrinogen III. Hydroxymethylbilane <=> Uroporphyrinogen III + H2O (R03165, EC 4.2.1.75). Catalysed by uroporphyrinogen-III synthase: LJPFL01_4107.
7) Uroporphyrinogen III <=> Coproporphyrinogen III. Uroporphyrinogen III <=> Coproporphyrinogen III + 4 CO2 (R03197, EC 4.1.1.37). Catalysed by uroporphyrinogen decarboxylase: LJPFL01_0210.
8) Coproporphyrinogen III <=> Protoporphyrinogen IX. Coproporphyrinogen III + Oxygen <=> Protoporphyrinogen IX + 2 CO2 + 2 H2O (R03220, EC 1.3.3.3). Catalysed by coproporphyrinogen III oxidase: LJPFL01_2999. Alternatively: Coproporphyrinogen III + 2 S-Adenosyl-L-methionine <=> Protoporphyrinogen IX + 2 CO2 + 2 L-Methionine + 2 5'-Deoxyadenosine (R06895, EC 1.3.98.3). Catalysed by oxygen-independent coproporphyrinogen III oxidase: LJPFL01_4232.
9) Protoporphyrinogen IX <=> Protoporphyrin. Protoporphyrinogen IX + 3 Quinone <=> Protoporphyrin + 3 Hydroquinone (R09489, EC 1.3.5.3). Catalysed by menaquinone-dependent protoporphyrinogen oxidase: LJPFL01_4061.
10) Protoporphyrin <=> Heme. Protoporphyrin + Fe2+ <=> Heme + 2 H+ (R00310, EC 4.98.1.1). Catalysed by protoporphyrin/coproporphyrin ferrochelatase: LJPFL01_1039.

[Histidine biosynthesis, PRPP => histidine (module M00026, complete in this genome)]
1) 5-Phospho-alpha-D-ribose 1-diphosphate <=> 1-(5-Phospho-D-ribosyl)-ATP. 1-(5-Phospho-D-ribosyl)-ATP + Diphosphate <=> ATP + 5-Phospho-alpha-D-ribose 1-diphosphate (R01071, EC 2.4.2.17). Catalysed by ATP phosphoribosyltransferase: LJPFL01_2694.
2) 1-(5-Phospho-D-ribosyl)-ATP <=> Phosphoribosyl-AMP. 1-(5-Phospho-D-ribosyl)-ATP + H2O <=> Phosphoribosyl-AMP + Diphosphate (R04035, EC 3.6.1.31). Catalysed by phosphoribosyl-AMP cyclohydrolase / phosphoribosyl-ATP pyrophosphohydrolase: LJPFL01_2701.
3) Phosphoribosyl-AMP <=> 5-(5-Phospho-D-ribosylaminoformimino)-1-(5-phosphoribosyl)-imidazole-4-carboxamide. Phosphoribosyl-AMP + H2O <=> 5-(5-Phospho-D-ribosylaminoformimino)-1-(5-phosphoribosyl)-imidazole-4-carboxamide (R04037, EC 3.5.4.19). Catalysed by phosphoribosyl-AMP cyclohydrolase / phosphoribosyl-ATP pyrophosphohydrolase: LJPFL01_2701.
4) 5-(5-Phospho-D-ribosylaminoformimino)-1-(5-phosphoribosyl)-imidazole-4-carboxamide <=> N-(5'-Phospho-D-1'-ribulosylformimino)-5-amino-1-(5''-phospho-D-ribosyl)-4-imidazolecarboxamide (R04640, EC 5.3.1.16). Catalysed by phosphoribosylformimino-5-aminoimidazole carboxamide ribotide isomerase: LJPFL01_2699.
5) N-(5'-Phospho-D-1'-ribulosylformimino)-5-amino-1-(5''-phospho-D-ribosyl)-4-imidazolecarboxamide <=> D-erythro-1-(Imidazol-4-yl)glycerol 3-phosphate. N-(5'-Phospho-D-1'-ribulosylformimino)-5-amino-1-(5''-phospho-D-ribosyl)-4-imidazolecarboxamide + L-Glutamine <=> D-erythro-1-(Imidazol-4-yl)glycerol 3-phosphate + 1-(5'-Phosphoribosyl)-5-amino-4-imidazolecarboxamide + L-Glutamate (R04558, EC 4.3.2.10). Catalysed by imidazole glycerol-phosphate synthase subunit HisF: LJPFL01_2700; imidazole glycerol-phosphate synthase subunit HisH: LJPFL01_2698.
6) D-erythro-1-(Imidazol-4-yl)glycerol 3-phosphate <=> 3-(Imidazol-4-yl)-2-oxopropyl phosphate. D-erythro-1-(Imidazol-4-yl)glycerol 3-phosphate <=> 3-(Imidazol-4-yl)-2-oxopropyl phosphate + H2O (R03457, EC 4.2.1.19). Catalysed by imidazoleglycerol-phosphate dehydratase / histidinol-phosphatase: LJPFL01_2697.
7) 3-(Imidazol-4-yl)-2-oxopropyl phosphate <=> L-Histidinol phosphate. L-Histidinol phosphate + 2-Oxoglutarate <=> 3-(Imidazol-4-yl)-2-oxopropyl phosphate + L-Glutamate (R03243, EC 2.6.1.9). Catalysed by histidinol-phosphate aminotransferase: LJPFL01_2696.
8) L-Histidinol phosphate <=> L-Histidinol. L-Histidinol phosphate + H2O <=> L-Histidinol + Orthophosphate (R03013, EC 3.1.3.15). Catalysed by imidazoleglycerol-phosphate dehydratase / histidinol-phosphatase: LJPFL01_2697.
9) L-Histidinol <=> L-Histidinal. L-Histidinol + NAD+ <=> L-Histidinal + NADH + H+ (R03012, EC 1.1.1.23). Catalysed by histidinol dehydrogenase: LJPFL01_2695.
10) L-Histidinal <=> L-Histidine. L-Histidinal + H2O + NAD+ <=> L-Histidine + NADH + H+ (R01163, EC 1.1.1.23). Catalysed by histidinol dehydrogenase: LJPFL01_2695.

[Glycolysis (Embden-Meyerhof pathway), glucose => pyruvate (module M00001, complete in this genome)]
1) alpha-D-Glucose <=> alpha-D-Glucose 6-phosphate. ATP + alpha-D-Glucose <=> ADP + alpha-D-Glucose 6-phosphate (R01786, EC 2.7.1.2). Catalysed by glucokinase: LJPFL01_2966.
2) alpha-D-Glucose 6-phosphate <=> D-Fructose 6-phosphate (R13199, EC 5.3.1.9). Catalysed by glucose-6-phosphate isomerase: LJPFL01_0231; glucose-6-phosphate isomerase, archaeal: LJPFL01_0666, LJPFL01_0667.
3) D-Fructose 6-phosphate <=> D-Fructose 1,6-bisphosphate. ATP + D-Fructose 6-phosphate <=> ADP + D-Fructose 1,6-bisphosphate (R00756, EC 2.7.1.11). Catalysed by 6-phosphofructokinase 1: LJPFL01_4185; 6-phosphofructokinase 2: LJPFL01_1751.
4) D-Fructose 1,6-bisphosphate <=> Glycerone phosphate + D-Glyceraldehyde 3-phosphate (R01068, EC 4.1.2.13). Catalysed by fructose-bisphosphate aldolase, class II: LJPFL01_0338, LJPFL01_3414; fructose-bisphosphate aldolase, class I: LJPFL01_2766.
5) Glycerone phosphate <=> D-Glyceraldehyde 3-phosphate. D-Glyceraldehyde 3-phosphate <=> Glycerone phosphate (R01015, EC 5.3.1.1). Catalysed by triosephosphate isomerase (TIM): LJPFL01_4180.
6) D-Glyceraldehyde 3-phosphate <=> 3-Phospho-D-glyceroyl phosphate. D-Glyceraldehyde 3-phosphate + Orthophosphate + NAD+ <=> 3-Phospho-D-glyceroyl phosphate + NADH + H+ (R01061, EC 1.2.1.12). Catalysed by glyceraldehyde 3-phosphate dehydrogenase (phosphorylating): LJPFL01_1703, LJPFL01_2023, LJPFL01_2413.
7) 3-Phospho-D-glyceroyl phosphate <=> 3-Phospho-D-glycerate. ATP + 3-Phospho-D-glycerate <=> ADP + 3-Phospho-D-glyceroyl phosphate (R01512, EC 2.7.2.3). Catalysed by phosphoglycerate kinase: LJPFL01_3415.
8) 3-Phospho-D-glycerate <=> 2-Phospho-D-glycerate. 2-Phospho-D-glycerate <=> 3-Phospho-D-glycerate (R01518, EC 5.4.2.11, 5.4.2.12). Catalysed by 2,3-bisphosphoglycerate-dependent phosphoglycerate mutase: LJPFL01_1306; 2,3-bisphosphoglycerate-independent phosphoglycerate mutase: LJPFL01_0116; 2,3-bisphosphoglycerate-dependent phosphoglycerate mutase: LJPFL01_0634.
9) 2-Phospho-D-glycerate <=> Phosphoenolpyruvate. 2-Phospho-D-glycerate <=> Phosphoenolpyruvate + H2O (R00658, EC 4.2.1.11). Catalysed by enolase 1/2/3: LJPFL01_3293.
10) Phosphoenolpyruvate <=> Pyruvate. ATP + Pyruvate <=> ADP + Phosphoenolpyruvate (R00200, EC 2.7.1.40). Catalysed by pyruvate kinase: LJPFL01_1804, LJPFL01_2489.

[Lysine biosynthesis, succinyl-DAP pathway, aspartate => lysine (module M00016, complete in this genome)]
1) L-Aspartate <=> 4-Phospho-L-aspartate. ATP + L-Aspartate <=> ADP + 4-Phospho-L-aspartate (R00480, EC 2.7.2.4). Catalysed by aspartate kinase: LJPFL01_0230; bifunctional aspartokinase / homoserine dehydrogenase 1: LJPFL01_0642; bifunctional aspartokinase / homoserine dehydrogenase 2: LJPFL01_4162.
2) 4-Phospho-L-aspartate <=> L-Aspartate 4-semialdehyde. L-Aspartate 4-semialdehyde + Orthophosphate + NADP+ <=> 4-Phospho-L-aspartate + NADPH + H+ (R02291, EC 1.2.1.11). Catalysed by aspartate-semialdehyde dehydrogenase: LJPFL01_3946.
3) L-Aspartate 4-semialdehyde <=> (2S,4S)-4-Hydroxy-2,3,4,5-tetrahydrodipicolinate. L-Aspartate 4-semialdehyde + Pyruvate <=> (2S,4S)-4-Hydroxy-2,3,4,5-tetrahydrodipicolinate + H2O (R10147, EC 4.3.3.7). Catalysed by 4-hydroxy-tetrahydrodipicolinate synthase: LJPFL01_3026.
4) (2S,4S)-4-Hydroxy-2,3,4,5-tetrahydrodipicolinate <=> 2,3,4,5-Tetrahydrodipicolinate. 2,3,4,5-Tetrahydrodipicolinate + NAD+ + H2O <=> (2S,4S)-4-Hydroxy-2,3,4,5-tetrahydrodipicolinate + NADH + H+ (R04198, EC 1.17.1.8). Catalysed by 4-hydroxy-tetrahydrodipicolinate reductase: LJPFL01_0674. Alternatively: 2,3,4,5-Tetrahydrodipicolinate + NADP+ + H2O <=> (2S,4S)-4-Hydroxy-2,3,4,5-tetrahydrodipicolinate + NADPH + H+ (R04199, EC 1.17.1.8). Catalysed by 4-hydroxy-tetrahydrodipicolinate reductase: LJPFL01_0674.
5) 2,3,4,5-Tetrahydrodipicolinate <=> N-Succinyl-2-L-amino-6-oxoheptanedioate. Succinyl-CoA + 2,3,4,5-Tetrahydrodipicolinate + H2O <=> CoA + N-Succinyl-2-L-amino-6-oxoheptanedioate (R04365, EC 2.3.1.117). Catalysed by 2,3,4,5-tetrahydropyridine-2,6-dicarboxylate N-succinyltransferase: LJPFL01_0793.
6) N-Succinyl-2-L-amino-6-oxoheptanedioate <=> N-Succinyl-LL-2,6-diaminoheptanedioate. N-Succinyl-LL-2,6-diaminoheptanedioate + 2-Oxoglutarate <=> N-Succinyl-2-L-amino-6-oxoheptanedioate + L-Glutamate (R04475, EC 2.6.1.17). Catalysed by acetylornithine/N-succinyldiaminopimelate aminotransferase: LJPFL01_3891.
7) N-Succinyl-LL-2,6-diaminoheptanedioate <=> LL-2,6-Diaminoheptanedioate. N-Succinyl-LL-2,6-diaminoheptanedioate + H2O <=> Succinate + LL-2,6-Diaminoheptanedioate (R02734, EC 3.5.1.18). Catalysed by succinyl-diaminopimelate desuccinylase: LJPFL01_3019.
8) LL-2,6-Diaminoheptanedioate <=> meso-2,6-Diaminoheptanedioate (R02735, EC 5.1.1.7). Catalysed by diaminopimelate epimerase: LJPFL01_4102.
9) meso-2,6-Diaminoheptanedioate <=> L-Lysine. meso-2,6-Diaminoheptanedioate <=> L-Lysine + CO2 (R00451, EC 4.1.1.20). Catalysed by diaminopimelate decarboxylase: LJPFL01_3349.

[Methionine biosynthesis, aspartate => homoserine => methionine (module M00017, complete in this genome)]
1) L-Aspartate <=> 4-Phospho-L-aspartate. Reaction R00480 (LJPFL01_0230, LJPFL01_0642, LJPFL01_4162), as in step 1 of module M00016.
2) 4-Phospho-L-aspartate <=> L-Aspartate 4-semialdehyde. Reaction R02291 (LJPFL01_3946), as in step 2 of module M00016.
3) L-Aspartate 4-semialdehyde <=> L-Homoserine. L-Homoserine + NAD+ <=> L-Aspartate 4-semialdehyde + NADH + H+ (R01773, EC 1.1.1.3). Catalysed by bifunctional aspartokinase / homoserine dehydrogenase 1: LJPFL01_0642; bifunctional aspartokinase / homoserine dehydrogenase 2: LJPFL01_4162. Alternatively: L-Homoserine + NADP+ <=> L-Aspartate 4-semialdehyde + NADPH + H+ (R01775, EC 1.1.1.3). Catalysed by bifunctional aspartokinase / homoserine dehydrogenase 1: LJPFL01_0642; bifunctional aspartokinase / homoserine dehydrogenase 2: LJPFL01_4162.
4) L-Homoserine <=> O-Succinyl-L-homoserine. Succinyl-CoA + L-Homoserine <=> CoA + O-Succinyl-L-homoserine (R01777, EC 2.3.1.46). Catalysed by homoserine O-succinyltransferase/O-acetyltransferase: LJPFL01_0217.
5) O-Succinyl-L-homoserine <=> L-Cystathionine. O-Succinyl-L-homoserine + L-Cysteine <=> L-Cystathionine + Succinate (R03260, EC 2.5.1.48). Catalysed by cystathionine gamma-synthase: LJPFL01_4163.
6) From the product of step 3: L-Homoserine <=> O-Phospho-L-homoserine. ATP + L-Homoserine <=> ADP + O-Phospho-L-homoserine (R01771, EC 2.7.1.39). Catalysed by homoserine kinase: LJPFL01_0643.
7) O-Phospho-L-homoserine <=> L-Cystathionine. Reaction R13363. No gene is listed for this step.
8) L-Cystathionine <=> L-Homocysteine. L-Cystathionine + H2O <=> L-Homocysteine + Ammonia + Pyruvate (R01286, EC 4.4.1.13). Catalysed by cysteine-S-conjugate beta-lyase: LJPFL01_3514; cysteine-S-conjugate beta-lyase: LJPFL01_1886.
9) L-Homocysteine <=> L-Methionine. 5-Methyltetrahydrofolate + L-Homocysteine <=> Tetrahydrofolate + L-Methionine (R00946, EC 2.1.1.13). Catalysed by 5-methyltetrahydrofolate--homocysteine methyltransferase: LJPFL01_0222. Alternatively: 5-Methyltetrahydropteroyltri-L-glutamate + L-Homocysteine <=> Tetrahydropteroyltri-L-glutamate + L-Methionine (R04405, EC 2.1.1.14). Catalysed by 5-methyltetrahydropteroyltriglutamate--homocysteine methyltransferase: LJPFL01_4083.

[Pimeloyl-ACP biosynthesis, BioC-BioH pathway, malonyl-ACP => pimeloyl-ACP (module M00572, complete in this genome)]
1) Malonyl-[acyl-carrier protein] <=> Malonyl-[acp] methyl ester. S-Adenosyl-L-methionine + Malonyl-[acyl-carrier protein] <=> S-Adenosyl-L-homocysteine + Malonyl-[acp] methyl ester (R09543, EC 2.1.1.197). Catalysed by malonyl-CoA O-methyltransferase: LJPFL01_1329.
2) Malonyl-[acp] methyl ester <=> 3-Ketoglutaryl-[acp] methyl ester. Malonyl-[acp] methyl ester + Malonyl-[acyl-carrier protein] <=> 3-Ketoglutaryl-[acp] methyl ester + CO2 + Acyl-carrier protein (R10115, EC 2.3.1.179, 2.3.1.41). Catalysed by 3-oxoacyl-[acyl-carrier-protein] synthase I: LJPFL01_2945, LJPFL01_4000; 3-oxoacyl-[acyl-carrier-protein] synthase II: LJPFL01_1631, LJPFL01_4003.
3) 3-Ketoglutaryl-[acp] methyl ester <=> 3-Hydroxyglutaryl-[acp] methyl ester. 3-Ketoglutaryl-[acp] methyl ester + NADPH + H+ <=> 3-Hydroxyglutaryl-[acp] methyl ester + NADP+ (R10116, EC 1.1.1.100). Catalysed by 3-oxoacyl-[acyl-carrier protein] reductase: LJPFL01_1174, LJPFL01_1629, LJPFL01_2403, LJPFL01_4002.
4) 3-Hydroxyglutaryl-[acp] methyl ester <=> Enoylglutaryl-[acp] methyl ester. 3-Hydroxyglutaryl-[acp] methyl ester <=> Enoylglutaryl-[acp] methyl ester + H2O (R10117, EC 4.2.1.59). Catalysed by 3-hydroxyacyl-[acyl-carrier-protein] dehydratase: LJPFL01_0807.
5) Enoylglutaryl-[acp] methyl ester <=> Glutaryl-[acp] methyl ester. Enoylglutaryl-[acp] methyl ester + NADPH + H+ <=> Glutaryl-[acp] methyl ester + NADP+ (R10118, EC 1.3.1.10). Catalysed by enoyl-[acyl-carrier protein] reductase I: LJPFL01_2291.
6) Glutaryl-[acp] methyl ester <=> 3-Ketopimeloyl-[acp] methyl ester. Glutaryl-[acp] methyl ester + Malonyl-[acyl-carrier protein] <=> 3-Ketopimeloyl-[acp] methyl ester + CO2 + Acyl-carrier protein (R10119, EC 2.3.1.179, 2.3.1.41). Catalysed by 3-oxoacyl-[acyl-carrier-protein] synthase I: LJPFL01_2945, LJPFL01_4000; 3-oxoacyl-[acyl-carrier-protein] synthase II: LJPFL01_1631, LJPFL01_4003.
7) 3-Ketopimeloyl-[acp] methyl ester <=> 3-Hydroxypimeloyl-[acp] methyl ester. 3-Ketopimeloyl-[acp] methyl ester + NADPH + H+ <=> 3-Hydroxypimeloyl-[acp] methyl ester + NADP+ (R10120, EC 1.1.1.100). Catalysed by 3-oxoacyl-[acyl-carrier protein] reductase: LJPFL01_1174, LJPFL01_1629, LJPFL01_2403, LJPFL01_4002.
8) 3-Hydroxypimeloyl-[acp] methyl ester <=> Enoylpimeloyl-[acp] methyl ester. 3-Hydroxypimeloyl-[acp] methyl ester <=> Enoylpimeloyl-[acp] methyl ester + H2O (R10121, EC 4.2.1.59). Catalysed by 3-hydroxyacyl-[acyl-carrier-protein] dehydratase: LJPFL01_0807.
9) Enoylpimeloyl-[acp] methyl ester <=> Pimeloyl-[acyl-carrier protein] methyl ester. Enoylpimeloyl-[acp] methyl ester + NADPH + H+ <=> Pimeloyl-[acyl-carrier protein] methyl ester + NADP+ (R10122, EC 1.3.1.10). Catalysed by enoyl-[acyl-carrier protein] reductase I: LJPFL01_2291.
10) Pimeloyl-[acyl-carrier protein] methyl ester <=> Pimeloyl-[acyl-carrier protein]. Pimeloyl-[acyl-carrier protein] methyl ester + H2O <=> Pimeloyl-[acyl-carrier protein] + Methanol (R09725, EC 3.1.1.85). Catalysed by pimeloyl-[acyl-carrier protein] methyl ester esterase: LJPFL01_3930.

[Riboflavin biosynthesis, plants and bacteria, GTP => riboflavin/FMN/FAD (module M00125, complete in this genome)]
1) GTP <=> 2,5-Diamino-6-(5-phospho-D-ribosylamino)pyrimidin-4(3H)-one. GTP + 4 H2O <=> Formate + 2,5-Diamino-6-(5-phospho-D-ribosylamino)pyrimidin-4(3H)-one + 2 Orthophosphate (R00425, EC 3.5.4.25). Catalysed by GTP cyclohydrolase II: LJPFL01_2304.
2) 2,5-Diamino-6-(5-phospho-D-ribosylamino)pyrimidin-4(3H)-one <=> 5-Amino-6-(5'-phosphoribosylamino)uracil. 2,5-Diamino-6-(5-phospho-D-ribosylamino)pyrimidin-4(3H)-one + H2O <=> 5-Amino-6-(5'-phosphoribosylamino)uracil + Ammonia (R03459, EC 3.5.4.26). Catalysed by diaminohydroxyphosphoribosylaminopyrimidine deaminase / 5-amino-6-(5-phosphoribosylamino)uracil reductase: LJPFL01_0960.
3) 5-Amino-6-(5'-phosphoribosylamino)uracil <=> 5-Amino-6-(5'-phospho-D-ribitylamino)uracil. 5-Amino-6-(5'-phospho-D-ribitylamino)uracil + NADP+ <=> 5-Amino-6-(5'-phosphoribosylamino)uracil + NADPH + H+ (R03458, EC 1.1.1.193). Catalysed by diaminohydroxyphosphoribosylaminopyrimidine deaminase / 5-amino-6-(5-phosphoribosylamino)uracil reductase: LJPFL01_0960.
4) 5-Amino-6-(5'-phospho-D-ribitylamino)uracil <=> 5-Amino-6-(1-D-ribitylamino)uracil. 5-Amino-6-(5'-phospho-D-ribitylamino)uracil + H2O <=> 5-Amino-6-(1-D-ribitylamino)uracil + Orthophosphate (R07280, EC 3.1.3.104). Catalysed by FMN hydrolase / 5-amino-6-(5-phospho-D-ribitylamino)uracil phosphatase: LJPFL01_1402; FMN hydrolase / 5-amino-6-(5-phospho-D-ribitylamino)uracil phosphatase: LJPFL01_4099.
5) New starting compound: D-Ribulose 5-phosphate <=> L-3,4-Dihydroxybutan-2-one 4-phosphate. D-Ribulose 5-phosphate <=> L-3,4-Dihydroxybutan-2-one 4-phosphate + Formate (R07281, EC 4.1.99.12). Catalysed by 3,4-dihydroxy 2-butanone 4-phosphate synthase: LJPFL01_3550.
6) 5-Amino-6-(1-D-ribitylamino)uracil + L-3,4-Dihydroxybutan-2-one 4-phosphate <=> 6,7-Dimethyl-8-(D-ribityl)lumazine. 5-Amino-6-(1-D-ribitylamino)uracil + L-3,4-Dihydroxybutan-2-one 4-phosphate <=> 6,7-Dimethyl-8-(D-ribityl)lumazine + 2 H2O + Orthophosphate (R04457, EC 2.5.1.78). Catalysed by 6,7-dimethyl-8-ribityllumazine synthase: LJPFL01_0961.
7) 6,7-Dimethyl-8-(D-ribityl)lumazine <=> Riboflavin. 2 6,7-Dimethyl-8-(D-ribityl)lumazine <=> Riboflavin + 5-Amino-6-(1-D-ribitylamino)uracil (R00066, EC 2.5.1.9). Catalysed by riboflavin synthase: LJPFL01_1844.
8) Riboflavin <=> FMN. ATP + Riboflavin <=> ADP + FMN (R00549, EC 2.7.1.26). Catalysed by riboflavin kinase / FMN adenylyltransferase: LJPFL01_0661.
9) FMN <=> FAD. ATP + FMN <=> Diphosphate + FAD (R00161, EC 2.7.7.2). Catalysed by riboflavin kinase / FMN adenylyltransferase: LJPFL01_0661.

[Menaquinone biosynthesis, chorismate (+ polyprenyl-PP) => menaquinol (module M00116, complete in this genome)]
1) Chorismate <=> Isochorismate (R01717, EC 5.4.4.2). Catalysed by isochorismate synthase: LJPFL01_1166; menaquinone-specific isochorismate synthase: LJPFL01_2886.
2) Isochorismate <=> 2-Succinyl-5-enolpyruvyl-6-hydroxy-3-cyclohexene-1-carboxylate. Isochorismate + 2-Oxoglutarate <=> 2-Succinyl-5-enolpyruvyl-6-hydroxy-3-cyclohexene-1-carboxylate + CO2 (R08165, EC 2.2.1.9). Catalysed by 2-succinyl-5-enolpyruvyl-6-hydroxy-3-cyclohexene-1-carboxylate synthase: LJPFL01_2885.
3) 2-Succinyl-5-enolpyruvyl-6-hydroxy-3-cyclohexene-1-carboxylate <=> (1R,6R)-6-Hydroxy-2-succinylcyclohexa-2,4-diene-1-carboxylate. 2-Succinyl-5-enolpyruvyl-6-hydroxy-3-cyclohexene-1-carboxylate <=> (1R,6R)-6-Hydroxy-2-succinylcyclohexa-2,4-diene-1-carboxylate + Pyruvate (R08166, EC 4.2.99.20). Catalysed by 2-succinyl-6-hydroxy-2,4-cyclohexadiene-1-carboxylate synthase: LJPFL01_2884.
4) (1R,6R)-6-Hydroxy-2-succinylcyclohexa-2,4-diene-1-carboxylate <=> 2-Succinylbenzoate. 2-Succinylbenzoate + H2O <=> (1R,6R)-6-Hydroxy-2-succinylcyclohexa-2,4-diene-1-carboxylate (R04031, EC 4.2.1.113). Catalysed by o-succinylbenzoate synthase: LJPFL01_2882.
5) 2-Succinylbenzoate <=> 2-Succinylbenzoyl-CoA. ATP + 2-Succinylbenzoate + CoA <=> AMP + Diphosphate + 2-Succinylbenzoyl-CoA (R04030, EC 6.2.1.26). Catalysed by o-succinylbenzoate---CoA ligase: LJPFL01_2881.
6) 2-Succinylbenzoyl-CoA <=> 1,4-Dihydroxy-2-naphthoyl-CoA. 2-Succinylbenzoyl-CoA <=> 1,4-Dihydroxy-2-naphthoyl-CoA + H2O (R07263, EC 4.1.3.36). Catalysed by naphthoate synthase: LJPFL01_2883.
